One subsystem of Path2Models BMID000000141389, a genome-scale metabolic model of Desulfurispirillum indicum (strain ATCC BAA-1389 / S5): 29 reactions and 14 genes.
The model assigns no subsystems; reactions are grouped by the KEGG pathway of their KEGG reaction, so a group may be only a fragment of its pathway. Arrows are two-way because the pipeline did not curate directions.

1. R07764, EC 4.2.1.134
   H2O + (2E)-Octadecenoyl-[acp] <=> 3-Hydroxyoctadecanoyl-[acp]  (intracellular)
   Genes: Selin_0491 or Selin_1621

2. R07763, EC 1.1.1.100
   H(+) + 3-Oxostearoyl-[acp] + NADPH <=> 3-Hydroxyoctadecanoyl-[acp] + NADP(+)  (intracellular)
   Genes: Selin_0492 or Selin_0580

3. (3R)-3-Hydroxypalmitoyl-[acyl-carrier-protein]:NADP+ oxidoreductase, EC 1.1.1.100, 2.3.1.85, 2.3.1.86
   H(+) + 3-oxopalmitoyl-[acyl-carrier protein] + NADPH <=> (3R)-3-Hydroxypalmitoyl-[acyl-carrier protein] + NADP(+)  (intracellular)
   Genes: Selin_0492 or Selin_0580

4. (3R)-3-Hydroxypalmitoyl-[acyl-carrier-protein] hydro-lyase, EC 2.3.1.85, 2.3.1.86, 4.2.1.59, 4.2.1.61
   H2O + trans-Hexadec-2-enoyl-[acp] <=> (3R)-3-Hydroxypalmitoyl-[acyl-carrier protein]  (intracellular)
   Genes: Selin_0491 or Selin_1621

5. (3R)-3-Hydroxytetradecanoyl-[acyl-carrier-protein]:NADP+ oxidoreductase, EC 1.1.1.100, 2.3.1.85, 2.3.1.86
   H(+) + 3-Oxotetradecanoyl-[acp] + NADPH <=> (3R)-3-Hydroxytetradecanoyl-[acyl-carrier protein] + NADP(+)  (intracellular)
   Genes: Selin_0492 or Selin_0580

6. (3R)-3-Hydroxypalmitoyl-[acyl-carrier-protein] hydro-lyase, EC 2.3.1.85, 2.3.1.86, 4.2.1.59, 4.2.1.61
   H2O + trans-Tetradec-2-enoyl-[acp] <=> (3R)-3-Hydroxytetradecanoyl-[acyl-carrier protein]  (intracellular)
   Genes: Selin_0491 or Selin_1621

7. (3R)-3-Hydroxydodecanoyl-[acyl-carrier-protein]:NADP+ oxidoreductase, EC 1.1.1.100, 2.3.1.85, 2.3.1.86
   H(+) + 3-Oxododecanoyl-[acp] + NADPH <=> (R)-3-Hydroxydodecanoyl-[acp] + NADP(+)  (intracellular)
   Genes: Selin_0492 or Selin_0580

8. (3R)-3-Hydroxybutanoyl-[acyl-carrier-protein] hydro-lyase, EC 2.3.1.85, 2.3.1.86, 4.2.1.58, 4.2.1.59, 4.2.1.60, 4.2.1.61
   H2O + trans-Dodec-2-enoyl-[acp] <=> (R)-3-Hydroxydodecanoyl-[acp]  (intracellular)
   Genes: Selin_0491 or Selin_1621

9. (3R)-3-Hydroxydecanoyl-[acyl-carrier-protein]:NADP+ oxidoreductase, EC 1.1.1.100, 2.3.1.85, 2.3.1.86
   H(+) + 3-Oxodecanoyl-[acp] + NADPH <=> (3R)-3-Hydroxydecanoyl-[acyl-carrier protein] + NADP(+)  (intracellular)
   Genes: Selin_0492 or Selin_0580

10. (3R)-3-Hydroxybutanoyl-[acyl-carrier-protein] hydro-lyase, EC 2.3.1.85, 2.3.1.86, 4.2.1.58, 4.2.1.59, 4.2.1.60, 4.2.1.61
   H2O + trans-Dec-2-enoyl-[acp] <=> (3R)-3-Hydroxydecanoyl-[acyl-carrier protein]  (intracellular)
   Genes: Selin_0491 or Selin_1621

11. (3R)-3-Hydroxyoctanoyl-[acyl-carrier-protein]:NADP+ oxidoreductase, EC 1.1.1.100, 2.3.1.85, 2.3.1.86
   H(+) + 3-Oxooctanoyl-[acp] + NADPH <=> (3R)-3-Hydroxyoctanoyl-[acyl-carrier protein] + NADP(+)  (intracellular)
   Genes: Selin_0492 or Selin_0580

12. (3R)-3-Hydroxybutanoyl-[acyl-carrier-protein] hydro-lyase, EC 2.3.1.85, 2.3.1.86, 4.2.1.58, 4.2.1.59, 4.2.1.61
   H2O + trans-Oct-2-enoyl-[acp] <=> (3R)-3-Hydroxyoctanoyl-[acyl-carrier protein]  (intracellular)
   Genes: Selin_0491 or Selin_1621

13. (3R)-3-Hydroxyhexanoyl-[acyl-carrier-protein]:NADP+ oxidoreductase, EC 1.1.1.100, 2.3.1.85, 2.3.1.86
   H(+) + 3-Oxohexanoyl-[acp] + NADPH <=> (R)-3-Hydroxyhexanoyl-[acp] + NADP(+)  (intracellular)
   Genes: Selin_0492 or Selin_0580

14. (3R)-3-Hydroxybutanoyl-[acyl-carrier-protein] hydro-lyase, EC 2.3.1.85, 2.3.1.86, 4.2.1.58, 4.2.1.59
   H2O + trans-Hex-2-enoyl-[acp] <=> (R)-3-Hydroxyhexanoyl-[acp]  (intracellular)
   Genes: Selin_0491 or Selin_1621

15. (3R)-3-Hydroxybutanoyl-[acyl-carrier protein]:NADP+ oxidoreductase, EC 1.1.1.100, 2.3.1.85, 2.3.1.86
   H(+) + acetoacetyl-[acyl-carrier protein] + NADPH <=> NADP(+) + (3R)-3-Hydroxybutanoyl-[acyl-carrier protein]  (intracellular)
   Genes: Selin_0492 or Selin_0580

16. (3R)-3-Hydroxybutanoyl-[acyl-carrier-protein] hydro-lyase, EC 4.2.1.58, 4.2.1.59
   H2O + But-2-enoyl-[acyl-carrier protein] <=> (3R)-3-Hydroxybutanoyl-[acyl-carrier protein]  (intracellular)
   Genes: Selin_0491 or Selin_1621

17. acetyl-CoA:[acyl-carrier-protein] S-acetyltransferase, EC 2.3.1.179, 2.3.1.180, 2.3.1.38, 2.3.1.41, 2.3.1.85, 2.3.1.86
   CoA + acetyl-[acyl-carrier protein] <=> acetyl-CoA(4-) + holo-[acyl-carrier protein]  (intracellular)
   Genes: Selin_0582

18. R07762, EC 2.3.1.179, 2.3.1.199, 2.3.1.41
   CO(2) + 3-Oxostearoyl-[acp] + holo-[acyl-carrier protein] <=> carboxyacetyl-[acyl-carrier protein] + palmitoyl-[acyl-carrier protein]  (intracellular)
   Genes: Selin_0578 or Selin_0494

19. Acyl-[acyl-carrier-protein]:malonyl-[acyl-carrier-protein] C-acyltransferase (decarboxylating), EC 2.3.1.179, 2.3.1.180, 2.3.1.41, 2.3.1.85, 2.3.1.86
   acetyl-[acyl-carrier protein] + carboxyacetyl-[acyl-carrier protein] <=> acetoacetyl-[acyl-carrier protein] + CO(2) + holo-[acyl-carrier protein]  (intracellular)
   Genes: Selin_0582 or Selin_0494 or Selin_0578

20. Tetradecanoyl-[acyl-carrier protein]:malonyl-[acyl-carrier-protein] C-acyltransferase (decarboxylating), EC 2.3.1.179, 2.3.1.180, 2.3.1.41, 2.3.1.85, 2.3.1.86
   CO(2) + 3-oxopalmitoyl-[acyl-carrier protein] + holo-[acyl-carrier protein] <=> carboxyacetyl-[acyl-carrier protein] + myristoyl-[acyl-carrier protein]  (intracellular)
   Genes: Selin_0578 or Selin_0494

21. dodecanoyl-[acyl-carrier-protein]:malonyl-[acyl-carrier-protein] C-acyltransferase (decarboxylating), EC 2.3.1.179, 2.3.1.180, 2.3.1.41, 2.3.1.85, 2.3.1.86
   CO(2) + 3-Oxotetradecanoyl-[acp] + holo-[acyl-carrier protein] <=> carboxyacetyl-[acyl-carrier protein] + a dodecanoyl-[acp]  (intracellular)
   Genes: Selin_0578 or Selin_0494

22. Dodecanoyl-[acyl-carrier-protein] hydrolase, EC 3.1.2.14, 3.1.2.21
   H2O + a dodecanoyl-[acp] <=> H(+) + laurate + holo-[acyl-carrier protein]  (intracellular)

23. Decanoyl-[acyl-carrier protein]:malonyl-[acyl-carrier-protein] C-acyltransferase (decarboxylating), EC 2.3.1.179, 2.3.1.180, 2.3.1.41, 2.3.1.85, 2.3.1.86
   CO(2) + 3-Oxododecanoyl-[acp] + holo-[acyl-carrier protein] <=> decanoyl-[acyl-carrier protein] + carboxyacetyl-[acyl-carrier protein]  (intracellular)
   Genes: Selin_0578 or Selin_0494

24. Octanoyl-[acyl-carrier protein]:malonyl-[acyl-carrier-protein] C-acyltransferase (decarboxylating), EC 2.3.1.179, 2.3.1.180, 2.3.1.41, 2.3.1.85, 2.3.1.86
   CO(2) + 3-Oxodecanoyl-[acp] + holo-[acyl-carrier protein] <=> carboxyacetyl-[acyl-carrier protein] + octanoyl-[acyl-carrier protein]  (intracellular)
   Genes: Selin_0578 or Selin_0494

25. hexanoyl-[acyl-carrier protein]:malonyl-[acyl-carrier-protein] C-acyltransferase (decarboxylating), EC 2.3.1.179, 2.3.1.180, 2.3.1.41, 2.3.1.85, 2.3.1.86
   CO(2) + 3-Oxooctanoyl-[acp] + holo-[acyl-carrier protein] <=> carboxyacetyl-[acyl-carrier protein] + Hexanoyl-[acp]  (intracellular)
   Genes: Selin_0578 or Selin_0494

26. butyryl-[acyl-carrier protein]:malonyl-[acyl-carrier-protein] C-acyltransferase (decarboxylating), EC 2.3.1.179, 2.3.1.180, 2.3.1.41, 2.3.1.85, 2.3.1.86
   CO(2) + 3-Oxohexanoyl-[acp] + holo-[acyl-carrier protein] <=> carboxyacetyl-[acyl-carrier protein] + Butyryl-[acp]  (intracellular)
   Genes: Selin_0578 or Selin_0494

27. Malonyl-CoA:[acyl-carrier-protein] S-malonyltransferase, EC 2.3.1.0, 2.3.1.39, 2.3.1.85, 2.3.1.86
   CoA + carboxyacetyl-[acyl-carrier protein] <=> malonyl-CoA(5-) + holo-[acyl-carrier protein]  (intracellular)
   Genes: Selin_0581

28. Acetyl-CoA:carbon-dioxide ligase (ADP-forming), EC 6.4.1.2
   H(+) + malonyl-CoA(5-) + ADP + phosphate <=> acetyl-CoA(4-) + ATP + bicarbonate  (intracellular)
   Genes: Selin_1581 or Selin_1582 or Selin_1656 or Selin_2042

29. Palmitate:CoA ligase (AMP-forming), EC 6.2.1.12, 6.2.1.3
   diphosphate(3-) + AMP + palmitoyl-CoA <=> palmitate + CoA + ATP  (intracellular)
   Genes: Selin_1410 or Selin_1588

Genes: Selin_0491, Selin_1621, Selin_0578, Selin_0494, Selin_0492, Selin_0580, Selin_0582, Selin_0581, Selin_1410, Selin_1588, Selin_1581, Selin_1582, Selin_1656, Selin_2042

Subsystem: Fatty acid biosynthesis